One subsystem of GCF_001423925 (apachecolab/GEM-Generation-Pipeline), a genome-scale metabolic model of an organism or community that the file does not name: 47 reactions and 33 genes.
The model file names no subsystems; reactions are grouped by the subsystem or pathway that their identifiers have in BiGG, VMH, KEGG or MetaCyc, so a group may be only a fragment of its pathway.

- Arsenate + 2 Reduced glutathione + 2 H+ => Arsenite + Oxidized glutathione + H2O in the cytosol. Arsenate reductase (EC 1.20.4.1), encoded by WP_023467556.1.
- ATP [cytosol] + Co2+ [cytosol] + H2O [cytosol] => ADP [cytosol] + Co2+ [periplasm] + H+ [cytosol] + Phosphate [cytosol]. Cobalt (Co+2) ABC transporter (periplasm), encoded by WP_017474135.1 or WP_082486908.1.
- Co2+ [cytosol] + H+ [periplasm] => Co2+ [periplasm] + H+ [cytosol]. Cobalt (Co+2) transport out via proton antiport (periplasm), encoded by WP_023466748.1 or WP_035398151.1.
- 4 Cu+ + 4 H+ + O2 => 4 Copper + 2 H2O in the periplasm. Cuprous Oxidase (Cu+1) (EC 1.16.3), encoded by WP_082486906.1.
- Copper [periplasm] => Copper [cytosol]. Copper transport in via permease (no H+), encoded by WP_023467025.1.
- ATP [cytosol] + Copper [cytosol] + H2O [cytosol] => ADP [cytosol] + Copper [periplasm] + H+ [cytosol] + Phosphate [cytosol]. Copper (Cu+2) ABC transporter (periplasm) (EC 3.6.3.4), encoded by WP_017474135.1 or WP_082486908.1.
- Reduced FMN + Isethionic acid + O2 => FMN C17H19N4O9P + Glycolaldehyde + H2O + H+ + Sulfite in the cytosol. FMNH2-dependent monooxygenase (EC 1.14.14.5), encoded by WP_023469783.1 or WP_055966373.1.
- ATP [cytosol] + Fe(III)dicitrate [periplasm] + H2O [cytosol] => ADP [cytosol] + 2 Citrate [cytosol] + Iron (Fe3+) [cytosol] + H+ [cytosol] + Phosphate [cytosol]. Iron transport from ferric-dicitrate via ABC system (periplasm), encoded by WP_053452483.1 or WP_055966828.1 or WP_055969444.1.
- ATP [cytosol] + Fe-enterobactin [periplasm] + H2O [cytosol] => ADP [cytosol] + Fe-enterobactin [cytosol] + H+ [cytosol] + Phosphate [cytosol]. Fe-enterobactin transport via ABC system (periplasm) (EC 3.6.3.34), no gene assigned.
- 2 Fe-enterobactin + Reduced riboflavin => 2 Enterochelin + 2 Fe2+ + 2 H+ + Riboflavin C17H20N4O6 in the cytosol. Fe-enterobactin reduction (Fe(III)-unloading), no gene assigned.
- Fe2+ [cytosol] + H+ [periplasm] => Fe2+ [periplasm] + H+ [cytosol]. Iron (Fe+2) transport out via proton antiport (periplasm), encoded by WP_035398151.1.
- ATP [cytosol] + Fe2+ [periplasm] + H2O [cytosol] => ADP [cytosol] + Fe2+ [cytosol] + H+ [cytosol] + Phosphate [cytosol]. Iron (II) transport via ABC system (periplasm), encoded by WP_023467500.1 or WP_023468943.1 or WP_023469852.1 or WP_053452483.1.
- 4 Fe2+ + 4 H+ + O2 => 4 Iron (Fe3+) + 2 H2O in the cytosol. Ferroxidase (EC 1.16.3.1), encoded by WP_023469073.1.
- Fe2+ [periplasm] + H+ [periplasm] => Fe2+ [cytosol] + H+ [cytosol]. Iron (II) transport in via proton symport (periplasm), encoded by WP_055969064.1.
- Fe2+ [periplasm] => Fe2+ [cytosol]. Iron (+2) transport in via permease (no H+), encoded by WP_023467025.1.
- 4 Fe2+ + 4 H+ + O2 => 4 Iron (Fe3+) + 2 H2O in the periplasm. Ferroxidase (EC 1.16.3.1), encoded by WP_082486906.1.
- ATP [cytosol] + Iron (Fe3+) [periplasm] + H2O [cytosol] => ADP [cytosol] + Iron (Fe3+) [cytosol] + H+ [cytosol] + Phosphate [cytosol]. Iron (III) transport via ABC system (periplasm to cytoplasm) (EC 3.6.3.30), encoded by WP_055966828.1.
- Enterochelin [periplasm] + H+ [periplasm] => Enterochelin [extracellular space] + H+ [cytosol]. Enterochelin transport (secretion periplasm), no gene assigned.
- ATP [cytosol] + Generic ferrioxamine-Fe-III [periplasm] + H2O [cytosol] => ADP [cytosol] + Generic ferrioxamine-Fe-III [cytosol] + H+ [cytosol] + Phosphate [cytosol]. Ferroxamine transport via ABC system (periplasm), encoded by WP_055966828.1 or WP_055969444.1.
- 2 Generic ferrioxamine-Fe-III + Reduced riboflavin => 2 Fe2+ + 2 Ferroxamine minus Fe(3) + 2 H+ + Riboflavin C17H20N4O6 in the cytosol. Ferroxamine reductase, no gene assigned.
- Ferroxamine minus Fe(3) [cytosol] + H+ [periplasm] => Ferroxamine minus Fe(3) [periplasm] + H+ [cytosol]. Ferroxamine (minus Fe3) secretion (to periplasm), no gene assigned.
- Ferroxamine minus Fe(3) [periplasm] + H+ [periplasm] => Ferroxamine minus Fe(3) [extracellular space] + H+ [cytosol]. Ferroxamine (minus Fe3) secretion (to extracellular), no gene assigned.
- ATP [cytosol] + H2O [cytosol] + Mercury charged 2 [cytosol] => ADP [cytosol] + H+ [cytosol] + Mercury charged 2 [periplasm] + Phosphate [cytosol]. Mercury (Hg+2) ABC transporter (periplasm), encoded by WP_017474135.1 or WP_082486908.1.
- H+ [periplasm] + Mercury charged 2 [cytosol] => H+ [cytosol] + Mercury charged 2 [periplasm]. Mercury (Hg+2) transport out via proton antiport (periplasm), encoded by WP_035398151.1.
- ATP [cytosol] + H2O [cytosol] + Molybdate [periplasm] => ADP [cytosol] + H+ [cytosol] + Molybdate [cytosol] + Phosphate [cytosol]. Molybdate transport via ABC system (periplasm) (EC 3.6.3.29), encoded by WP_055967078.1 or WP_235515860.1.
- Ammonium [periplasm] <=> Ammonium [cytosol]. Ammonia reversible transport (periplasm), spontaneous (no gene).
- L-Arginine + NADPH + O2 => H2O + NADP+ + N-(omega)-Hydroxyarginine in the cytosol. Nitric Oxide Synthase (intermediate forming), encoded by WP_082487326.1.
- NADPH + 2 N-(omega)-Hydroxyarginine + O2 <=> 2 L-Citrulline + 3 H+ + NADP+ + 2 Nitric oxide in the cytosol. N-omega-Hydroxyarginine NADPH oxygen oxidoreductase, encoded by WP_082487326.1.
- O2 [periplasm] <=> O2 [cytosol]. O2 transport via diffusion (periplasm), spontaneous (no gene).
- ATP [cytosol] + H2O [cytosol] + Sulfate [periplasm] => ADP [cytosol] + H+ [cytosol] + Phosphate [cytosol] + Sulfate [cytosol]. Sulfate transport via ABC system (periplasm) (EC 3.6.3.25), encoded by WP_055967078.1 or WP_235515860.1.
- ATP [cytosol] + H2O [cytosol] + Thiosulfate [periplasm] => ADP [cytosol] + H+ [cytosol] + Phosphate [cytosol] + Thiosulfate [cytosol]. Thiosulfate transport via ABC system (periplasm) (EC 3.6.3.25), encoded by WP_055967078.1.
- ATP [cytosol] + Cadmium [cytosol] + H2O [cytosol] => ADP [cytosol] + Cadmium [periplasm] + H+ [cytosol] + Phosphate [cytosol]. Cadmium (Cd+2) ABC transporter (periplasm) (EC 3.6.3.3, 3.6.3.46), encoded by WP_017474135.1 or WP_082486908.1.
- Cadmium [periplasm] => Cadmium [cytosol]. Cadmium (+2) transport in via permease (no H+), encoded by WP_023467025.1.
- Cadmium [cytosol] + H+ [periplasm] => Cadmium [periplasm] + H+ [cytosol]. Cadmium (Cd+2) transport out via proton antiport (periplasm), encoded by WP_023466748.1 or WP_035398151.1.
- ATP [cytosol] + H2O [cytosol] + Potassium [periplasm] => ADP [cytosol] + H+ [cytosol] + Potassium [cytosol] + Phosphate [cytosol]. Potassium ABC transporter (periplasm) (EC 3.6.3.10, 3.6.3.12), encoded by WP_023469374.1 and WP_055969104.1.
- H+ [periplasm] + Potassium [cytosol] => H+ [cytosol] + Potassium [periplasm]. Potassium transport out via proton antiport (periplasm), encoded by WP_023467237.1.
- H+ [periplasm] + Potassium [periplasm] => H+ [cytosol] + Potassium [cytosol]. Potassium transport in via proton symport (periplasm), encoded by WP_055967789.1.
- H+ [periplasm] + Manganese [cytosol] => H+ [cytosol] + Manganese [periplasm]. Manganese (Mn+2) transport out via proton antiport (periplasm), encoded by WP_023466748.1 or WP_035398151.1.
- Manganese [periplasm] => Manganese [cytosol]. Manganese transport in via permease (no H+), encoded by WP_023467025.1.
- ATP [cytosol] + H2O [cytosol] + Manganese [periplasm] => ADP [cytosol] + H+ [cytosol] + Manganese [cytosol] + Phosphate [cytosol]. Manganese Mn2 transport via ABC system periplasm (EC 3.6.3.35), encoded by WP_023467526.1 or WP_035397160.1 or WP_053452483.1.
- ATP [cytosol] + H2O [cytosol] + Nickel [cytosol] => ADP [cytosol] + H+ [cytosol] + Nickel [periplasm] + Phosphate [cytosol]. Nickle (Ni+2) ABC transporter (periplasm) (EC 3.6.3.24), encoded by WP_017474135.1 or WP_055967487.1 or WP_082486908.1.
- ATP [cytosol] + H2O [cytosol] + Nickel [periplasm] => ADP [cytosol] + H+ [cytosol] + Nickel [cytosol] + Phosphate [cytosol]. Nickel transport via ABC system (uptake, periplasm) (EC 3.6.3.24), encoded by WP_035397160.1 or (WP_023468015.1 and WP_055967482.1 and WP_055967487.1 and WP_055968197.1) or (WP_023468015.1 and WP_055967482.1 and WP_055967487.1 and WP_055969447.1) or (WP_023468015.1 and WP_055967487.1 and WP_055968197.1 and WP_055969447.1).
- H+ [periplasm] + Nickel [cytosol] => H+ [cytosol] + Nickel [periplasm]. Nickle (Ni+2) transport out via proton antiport (periplasm), encoded by WP_023466748.1 or WP_035398151.1.
- ATP [cytosol] + H2O [cytosol] + Zinc [cytosol] => ADP [cytosol] + H+ [cytosol] + Phosphate [cytosol] + Zinc [periplasm]. Zinc (Zn+2) ABC transporter, efflux (periplasm) (EC 3.6.3.5), encoded by WP_017474135.1 or WP_082486908.1.
- Zinc [periplasm] => Zinc [cytosol]. Zinc transport in via permease (no H+), encoded by WP_023467025.1.
- H+ [periplasm] + Zinc [cytosol] => H+ [cytosol] + Zinc [periplasm]. Zinc (Zn+2) transport out via proton antiport (periplasm), encoded by WP_023466748.1 or WP_035398151.1.
- ATP [cytosol] + H2O [cytosol] + Zinc [periplasm] => ADP [cytosol] + H+ [cytosol] + Phosphate [cytosol] + Zinc [cytosol]. Zinc (Zn+2) transport via ABC system (periplasm) (EC 3.6.3.5), encoded by WP_023467526.1 or WP_029342826.1 or WP_055966666.1 or WP_055966828.1.

Genes: WP_023467556.1, WP_017474135.1, WP_082486908.1, WP_023466748.1, WP_035398151.1, WP_023467025.1, WP_082486906.1, WP_023469783.1, WP_055966373.1, WP_023467500.1, WP_023468943.1, WP_023469852.1, WP_053452483.1, WP_055969064.1, WP_055966828.1, WP_055969444.1, WP_023469073.1, WP_023469374.1, WP_055969104.1, WP_055967789.1, WP_023467237.1, WP_023467526.1, WP_035397160.1, WP_055967078.1, WP_235515860.1, WP_055967487.1, WP_023468015.1, WP_055967482.1, WP_055968197.1, WP_055969447.1, WP_082487326.1, WP_029342826.1, WP_055966666.1

Subsystem: Inorganic Ion Transport and Metabolism